# Degradation of flavonoids - Amycolatopsis sp. BJA-103
KEGG pathway amyb00946
Organism: Amycolatopsis sp. BJA-103 (Prokaryotes > Bacteria > Actinomycetota > Amycolatopsis)
Projected from a reference pathway through KEGG orthologs, so not all of it need apply to this organism.
Class: Metabolism > Biosynthesis of other secondary metabolites

Flavonoids are polyphenolic compounds with the C6-C3-C6 skeleton structure. Natural flavonoids, including their O-glycoside and C-glycoside forms, are synthesized as plant secondary metabolites and thus ubiquitously found in foods of plant origin. Because of the potential health benefits of dietary flavonoids, there has been much interest in characterizing the involvement of gut microbiome and identifying key metabolites and their interactions. For example, equol metabolized from soy products is known to have estrogenic activity.

Reactions:
  Daidzin => Daidzein. Daidzin + H2O <=> Daidzein + beta-D-Glucose (R13051, EC 3.2.1.21). Catalysed by beta-glucosidase: BKN51_09335, BKN51_38780, BKN51_40485; beta-glucosidase: BKN51_10240, BKN51_11810, BKN51_14200, BKN51_18965, BKN51_34420, BKN51_29145.
  Genistin => Genistein. Genistin + H2O <=> Genistein + beta-D-Glucose (R13052, EC 3.2.1.21). Catalysed by beta-glucosidase: BKN51_09335, BKN51_38780, BKN51_40485; beta-glucosidase: BKN51_10240, BKN51_11810, BKN51_14200, BKN51_18965, BKN51_34420, BKN51_29145.
  Isoquercitrin => Quercetin. Isoquercitrin + H2O <=> Quercetin + beta-D-Glucose (R13065, EC 3.2.1.21). Catalysed by beta-glucosidase: BKN51_09335, BKN51_38780, BKN51_40485; beta-glucosidase: BKN51_10240, BKN51_11810, BKN51_14200, BKN51_18965, BKN51_34420, BKN51_29145.
  Naringenin 7-O-beta-D-glucoside => Naringenin. Naringenin 7-O-beta-D-glucoside + H2O <=> Naringenin + beta-D-Glucose (R13081, EC 3.2.1.21). Catalysed by beta-glucosidase: BKN51_09335, BKN51_38780, BKN51_40485; beta-glucosidase: BKN51_10240, BKN51_11810, BKN51_14200, BKN51_18965, BKN51_34420, BKN51_29145.
